One subsystem of Lactobacillus pentosus strain SLC13 (Tjmoutinho/Lactobacillus), a genome-scale metabolic model of Lactiplantibacillus pentosus: 18 reactions and 19 genes.
The model file names no subsystems; reactions are grouped by the subsystem or pathway that their identifiers have in BiGG, VMH, KEGG or MetaCyc, so a group may be only a fragment of its pathway.

reaction | equation | compartment | EC | gene rule | PMID
acetyl-CoA:L-serine O-acetyltransferase | Acetyl-CoA + L-Serine → CoA + O-Acetyl-L-serine | cytosol | 2.3.1.30 | 1589_._15_._peg_._1482 | -
Methylthioadenosine methylthioribohydrolase | H2O + 5-Methylthioadenosine ⇌ Adenine + 5-Methylthio-D-ribose | cytosol | 3.2.2.16, 3.2.2.9 | 1589_._15_._peg_._3073 and 1589_._15_._peg_._3073 | -
S-Adenosyl-L-homocysteine homocysteinylribohydrolase | H2O + S-Adenosyl-homocysteine ⇌ Adenine + S-Ribosylhomocysteine | cytosol | 3.2.2.9 | 1589_._15_._peg_._3073 and 1589_._15_._peg_._3073 | -
L-Cysteine hydrogen-sulfide-lyase (deaminating; pyruvate-forming) | H2O + L-Cysteine → NH3 + Pyruvate + H+ + H2S | cytosol | 4.1.99.1, 4.4.1.1, 4.4.1.28 | 1589_._15_._peg_._1481 or 1589_._15_._peg_._2616 | -
O4-succinyl-L-homoserine:hydrogen sulfide S-(3-amino-3-carboxypropyl)transferase | H2S + O-Succinyl-L-homoserine → Succinate + Homocysteine | cytosol | 2.5.1.-, 2.5.1.48 | 1589_._15_._peg_._2810 | -
S-Adenosyl-L-methionine:L-homocysteine S-methyltransferase | S-Adenosyl-L-methionine + Homocysteine → S-Adenosyl-homocysteine + L-Methionine + H+ | cytosol | 2.1.1.10 | 1589_._15_._peg_._509 | -
S-Adenosyl-L-homocysteine hydrolase | H2O + S-Adenosyl-homocysteine ⇌ Homocysteine + Adenosine | cytosol | 3.3.1.1 | 1589_._15_._peg_._3187 | -
5-Methyltetrahydropteroyltri-L-glutamate:L-homocysteine S-methyltransferase | Homocysteine + 5-Methyltetrahydropteroyltri-L-glutamate ⇌ L-Methionine + Tetrahydropteroyltri-L-glutamate | cytosol | 2.1.1.14 | 1589_._15_._peg_._3377 or 1589_._15_._peg_._452 | -
ATP:L-methionine S-adenosyltransferase | H2O + ATP + L-Methionine → Phosphate + PPi + S-Adenosyl-L-methionine + H+ | cytosol | 2.5.1.6 | 1589_._15_._peg_._506 | -
2-keto-4-methylthiobutyrate transamination | L-Glutamate + 4-methylthio 2-oxobutyrate ⇌ 2-Oxoglutarate + L-Methionine | cytosol | 2.6.1.5, 2.6.1.57 | 1589_._15_._peg_._1385 | -
5-Methyltetrahydrofolate:L-homocysteine S-methyltransferase | Homocysteine + 5-Methyltetrahydrofolate → L-Methionine + Tetrahydrofolate | cytosol | 2.1.1.13 | - | -
O-acetyl-L-homoserine:hydrogen sulfide S-(3-amino-3-carboxypropyl)transferase | H2S + O-Acetyl-L-homoserine → Acetate + Homocysteine | cytosol | 2.5.1.49, 4.2.99.10 | 1589_._15_._peg_._2810 | -
O-Acetyl-L-homoserine succinate-lyase (adding cysteine) | L-Cysteine + O-Acetyl-L-homoserine ⇌ Acetate + H+ + Cystathionine | cytosol | 2.5.1.48 | 1589_._15_._peg_._2724 | -
Acetyl-CoA:L-homoserine O-acetyltransferase | Acetyl-CoA + L-Homoserine → CoA + O-Acetyl-L-homoserine | cytosol | 2.3.1.31 | 1589_._15_._peg_._1239 | -
O-acetyl-L-homoserine acetate-lyase (L-homocysteine forming) | H2S2O3 + O-Acetyl-L-homoserine + trdrd → Acetate + H+ + Sulfite + Homocysteine + trdox | cytosol | - | 1589_._15_._peg_._2810 | -
3-Mercaptolactate:NAD+ oxidoreductase | NAD + 3-Mercaptolactate ⇌ NADH + H+ + Mercaptopyruvate | cytosol | 1.1.1.27 | 1589_._15_._peg_._1230 or 1589_._15_._peg_._1376 or 1589_._15_._peg_._2902 or 1589_._15_._peg_._559 or 1589_._15_._peg_._708 | -
Succinyl-CoA:L-homoserine O-succinyltransferase | Succinyl-CoA + L-Homoserine → CoA + O-Succinyl-L-homoserine | cytosol | 2.3.1.46 | 1589_._15_._peg_._2809 | -
O-Succinyl-L-homoserine succinate-lyase (deaminating; 2-oxobutanoate-forming) | H2O + O-Succinyl-L-homoserine → NH3 + Succinate + H+ + 2-Oxobutyrate | cytosol | 2.5.1.48, 4.3.1.- | 1589_._15_._peg_._2724 | -

Subsystem: Cysteine and methionine metabolism